Transport in Homo sapiens (part 35 of 114)
Subsystem of ecModel (SysBioChalmers/EnzymeConstrained_humanModels), a genome-scale metabolic model of Homo sapiens. It holds 21726 reactions and 2353 genes.
The model file names no subsystems; reactions are grouped by the subsystem or pathway that their identifiers have in BiGG, VMH, KEGG or MetaCyc, so a group may be only a fragment of its pathway.

reaction | equation | compartment | EC | gene rule | PMID
HMR_2768No3: (No3) | 0.00574384 prot_Q92523 [extracellular] + pmet_HMR_2768 [cytosol] -> CoA [cytosol] + eicosadienoylcarnitine [cytosol] | several | - | CPT1B | -
HMR_2771No1: (No1) | 0.00574384 prot_P50416 [extracellular] + pmet_HMR_2771 [cytosol] -> (13Z,16Z)-docosadienoylcarnitine [cytosol] + CoA [cytosol] | several | - | CPT1A | -
HMR_2771No2: (No2) | 0.00574384 prot_Q8TCG5 [extracellular] + pmet_HMR_2771 [cytosol] -> (13Z,16Z)-docosadienoylcarnitine [cytosol] + CoA [cytosol] | several | - | CPT1C | -
HMR_2771No3: (No3) | 0.00574384 prot_Q92523 [extracellular] + pmet_HMR_2771 [cytosol] -> (13Z,16Z)-docosadienoylcarnitine [cytosol] + CoA [cytosol] | several | - | CPT1B | -
HMR_2774No1: (No1) | 0.00574384 prot_P50416 [extracellular] + pmet_HMR_2774 [cytosol] -> 10,13,16-docosatrienoylcarnitine [cytosol] + CoA [cytosol] | several | - | CPT1A | -
HMR_2774No2: (No2) | 0.00574384 prot_Q8TCG5 [extracellular] + pmet_HMR_2774 [cytosol] -> 10,13,16-docosatrienoylcarnitine [cytosol] + CoA [cytosol] | several | - | CPT1C | -
HMR_2774No3: (No3) | 0.00574384 prot_Q92523 [extracellular] + pmet_HMR_2774 [cytosol] -> 10,13,16-docosatrienoylcarnitine [cytosol] + CoA [cytosol] | several | - | CPT1B | -
HMR_2877No1: (No1) | 0.00574384 prot_P50416 [extracellular] + pmet_HMR_2877 [cytosol] -> 12,15,18,21-tetracosatetraenoylcarnitine [cytosol] + CoA [cytosol] | several | - | CPT1A | -
HMR_2877No2: (No2) | 0.00574384 prot_Q8TCG5 [extracellular] + pmet_HMR_2877 [cytosol] -> 12,15,18,21-tetracosatetraenoylcarnitine [cytosol] + CoA [cytosol] | several | - | CPT1C | -
HMR_2877No3: (No3) | 0.00574384 prot_Q92523 [extracellular] + pmet_HMR_2877 [cytosol] -> 12,15,18,21-tetracosatetraenoylcarnitine [cytosol] + CoA [cytosol] | several | - | CPT1B | -
HMR_3032No1: (No1) | 0.00574384 prot_P50416 [extracellular] + pmet_HMR_3032 [cytosol] -> L-carnitine [cytosol] + octanoyl-CoA [cytosol] | several | - | CPT1A | -
HMR_3032No2: (No2) | 0.00574384 prot_Q8TCG5 [extracellular] + pmet_HMR_3032 [cytosol] -> L-carnitine [cytosol] + octanoyl-CoA [cytosol] | several | - | CPT1C | -
HMR_3032No3: (No3) | 0.00574384 prot_Q92523 [extracellular] + pmet_HMR_3032 [cytosol] -> L-carnitine [cytosol] + octanoyl-CoA [cytosol] | several | - | CPT1B | -
HMR_0161No1: (No1) | pmet_HMR_0161 [mitochondria] + 7.21501e-06 prot_P43155 [extracellular] -> butyryl-CoA [mitochondria] + L-carnitine [mitochondria] | several | - | CRAT | -
HMR_0161No2: (No2) | pmet_HMR_0161 [mitochondria] + 0.00574384 prot_P23786 [extracellular] -> butyryl-CoA [mitochondria] + L-carnitine [mitochondria] | several | - | CPT2 | -
HMR_2593No1: (No1) | 7.21501e-06 prot_P43155 [extracellular] + pmet_HMR_2593 [mitochondria] -> acetyl-CoA [mitochondria] + L-carnitine [mitochondria] | several | - | CRAT | -
HMR_2593No2: (No2) | 0.00574384 prot_P23786 [extracellular] + pmet_HMR_2593 [mitochondria] -> acetyl-CoA [mitochondria] + L-carnitine [mitochondria] | several | - | CPT2 | -
HMR_2598No1: (No1) | 7.21501e-06 prot_P43155 [extracellular] + pmet_HMR_2598 [mitochondria] -> L-carnitine [mitochondria] + propanoyl-CoA [mitochondria] | several | - | CRAT | -
HMR_2598No2: (No2) | 0.00574384 prot_P23786 [extracellular] + pmet_HMR_2598 [mitochondria] -> L-carnitine [mitochondria] + propanoyl-CoA [mitochondria] | several | - | CPT2 | -
HMR_2601No1: (No1) | 7.21501e-06 prot_P43155 [extracellular] + pmet_HMR_2601 [mitochondria] -> L-carnitine [mitochondria] + malonyl-CoA [mitochondria] | several | - | CRAT | -
HMR_2601No2: (No2) | 0.00574384 prot_P23786 [extracellular] + pmet_HMR_2601 [mitochondria] -> L-carnitine [mitochondria] + malonyl-CoA [mitochondria] | several | - | CPT2 | -
HMR_2604No1: (No1) | 7.21501e-06 prot_P43155 [extracellular] + pmet_HMR_2604 [mitochondria] -> lauroyl-CoA [mitochondria] + L-carnitine [mitochondria] | several | - | CRAT | -
HMR_2604No2: (No2) | 0.00574384 prot_P23786 [extracellular] + pmet_HMR_2604 [mitochondria] -> lauroyl-CoA [mitochondria] + L-carnitine [mitochondria] | several | - | CPT2 | -
HMR_2607No1: (No1) | 7.21501e-06 prot_P43155 [extracellular] + pmet_HMR_2607 [mitochondria] -> L-carnitine [mitochondria] + tridecanoyl-CoA [mitochondria] | several | - | CRAT | -
HMR_2607No2: (No2) | 0.00574384 prot_P23786 [extracellular] + pmet_HMR_2607 [mitochondria] -> L-carnitine [mitochondria] + tridecanoyl-CoA [mitochondria] | several | - | CPT2 | -
HMR_2610No1: (No1) | 7.21501e-06 prot_P43155 [extracellular] + pmet_HMR_2610 [mitochondria] -> L-carnitine [mitochondria] + myristoyl-CoA [mitochondria] | several | - | CRAT | -
HMR_2610No2: (No2) | 0.00574384 prot_P23786 [extracellular] + pmet_HMR_2610 [mitochondria] -> L-carnitine [mitochondria] + myristoyl-CoA [mitochondria] | several | - | CPT2 | -
HMR_2613No1: (No1) | 7.21501e-06 prot_P43155 [extracellular] + pmet_HMR_2613 [mitochondria] -> CoA [mitochondria] + tetradecenoylcarnitine(5) [mitochondria] | several | - | CRAT | -
HMR_2613No2: (No2) | 0.00574384 prot_P23786 [extracellular] + pmet_HMR_2613 [mitochondria] -> CoA [mitochondria] + tetradecenoylcarnitine(5) [mitochondria] | several | - | CPT2 | -
HMR_2618No1: (No1) | 7.21501e-06 prot_P43155 [extracellular] + pmet_HMR_2618 [mitochondria] -> CoA [mitochondria] + tetradecenoylcarnitine(7) [mitochondria] | several | - | CRAT | -
HMR_2618No2: (No2) | 0.00574384 prot_P23786 [extracellular] + pmet_HMR_2618 [mitochondria] -> CoA [mitochondria] + tetradecenoylcarnitine(7) [mitochondria] | several | - | CPT2 | -
HMR_2622No1: (No1) | 7.21501e-06 prot_P43155 [extracellular] + pmet_HMR_2622 [mitochondria] -> CoA [mitochondria] + tetradecenoylcarnitine(9) [mitochondria] | several | - | CRAT | -
HMR_2622No2: (No2) | 0.00574384 prot_P23786 [extracellular] + pmet_HMR_2622 [mitochondria] -> CoA [mitochondria] + tetradecenoylcarnitine(9) [mitochondria] | several | - | CPT2 | -
HMR_2625No1: (No1) | 7.21501e-06 prot_P43155 [extracellular] + pmet_HMR_2625 [mitochondria] -> L-carnitine [mitochondria] + pentadecanoyl-CoA [mitochondria] | several | - | CRAT | -
HMR_2625No2: (No2) | 0.00574384 prot_P23786 [extracellular] + pmet_HMR_2625 [mitochondria] -> L-carnitine [mitochondria] + pentadecanoyl-CoA [mitochondria] | several | - | CPT2 | -
HMR_2630No1: (No1) | 7.21501e-06 prot_P43155 [extracellular] + pmet_HMR_2630 [mitochondria] -> L-carnitine [mitochondria] + palmitoyl-CoA [mitochondria] | several | - | CRAT | -
HMR_2630No2: (No2) | 0.00574384 prot_P23786 [extracellular] + pmet_HMR_2630 [mitochondria] -> L-carnitine [mitochondria] + palmitoyl-CoA [mitochondria] | several | - | CPT2 | -
HMR_2635No1: (No1) | 7.21501e-06 prot_P43155 [extracellular] + pmet_HMR_2635 [mitochondria] -> CoA [mitochondria] + hexadecenoylcarnitine(9) [mitochondria] | several | - | CRAT | -
HMR_2635No2: (No2) | 0.00574384 prot_P23786 [extracellular] + pmet_HMR_2635 [mitochondria] -> CoA [mitochondria] + hexadecenoylcarnitine(9) [mitochondria] | several | - | CPT2 | -
HMR_2640No1: (No1) | 7.21501e-06 prot_P43155 [extracellular] + pmet_HMR_2640 [mitochondria] -> L-carnitine [mitochondria] + palmitoleoyl-CoA [mitochondria] | several | - | CRAT | -
HMR_2640No2: (No2) | 0.00574384 prot_P23786 [extracellular] + pmet_HMR_2640 [mitochondria] -> L-carnitine [mitochondria] + palmitoleoyl-CoA [mitochondria] | several | - | CPT2 | -
HMR_2646No1: (No1) | 7.21501e-06 prot_P43155 [extracellular] + pmet_HMR_2646 [mitochondria] -> heptadecanoyl-CoA [mitochondria] + L-carnitine [mitochondria] | several | - | CRAT | -
HMR_2646No2: (No2) | 0.00574384 prot_P23786 [extracellular] + pmet_HMR_2646 [mitochondria] -> heptadecanoyl-CoA [mitochondria] + L-carnitine [mitochondria] | several | - | CPT2 | -
HMR_2650No1: (No1) | 7.21501e-06 prot_P43155 [extracellular] + pmet_HMR_2650 [mitochondria] -> CoA [mitochondria] + heptadecenoylcarnitine(7) [mitochondria] | several | - | CRAT | -
HMR_2650No2: (No2) | 0.00574384 prot_P23786 [extracellular] + pmet_HMR_2650 [mitochondria] -> CoA [mitochondria] + heptadecenoylcarnitine(7) [mitochondria] | several | - | CPT2 | -
HMR_2653No1: (No1) | 7.21501e-06 prot_P43155 [extracellular] + pmet_HMR_2653 [mitochondria] -> CoA [mitochondria] + heptadecenoylcarnitine(8) [mitochondria] | several | - | CRAT | -
HMR_2653No2: (No2) | 0.00574384 prot_P23786 [extracellular] + pmet_HMR_2653 [mitochondria] -> CoA [mitochondria] + heptadecenoylcarnitine(8) [mitochondria] | several | - | CPT2 | -
HMR_2656No1: (No1) | 7.21501e-06 prot_P43155 [extracellular] + pmet_HMR_2656 [mitochondria] -> L-carnitine [mitochondria] + stearoyl-CoA [mitochondria] | several | - | CRAT | -
HMR_2656No2: (No2) | 0.00574384 prot_P23786 [extracellular] + pmet_HMR_2656 [mitochondria] -> L-carnitine [mitochondria] + stearoyl-CoA [mitochondria] | several | - | CPT2 | -
HMR_2659No1: (No1) | 7.21501e-06 prot_P43155 [extracellular] + pmet_HMR_2659 [mitochondria] -> CoA [mitochondria] + octadecenoylcarnitine(5) [mitochondria] | several | - | CRAT | -
HMR_2659No2: (No2) | 0.00574384 prot_P23786 [extracellular] + pmet_HMR_2659 [mitochondria] -> CoA [mitochondria] + octadecenoylcarnitine(5) [mitochondria] | several | - | CPT2 | -
HMR_2662No1: (No1) | 7.21501e-06 prot_P43155 [extracellular] + pmet_HMR_2662 [mitochondria] -> cis-vaccenoyl-CoA [mitochondria] + L-carnitine [mitochondria] | several | - | CRAT | -
HMR_2662No2: (No2) | 0.00574384 prot_P23786 [extracellular] + pmet_HMR_2662 [mitochondria] -> cis-vaccenoyl-CoA [mitochondria] + L-carnitine [mitochondria] | several | - | CPT2 | -
HMR_2665No1: (No1) | 7.21501e-06 prot_P43155 [extracellular] + pmet_HMR_2665 [mitochondria] -> L-carnitine [mitochondria] + oleoyl-CoA [mitochondria] | several | - | CRAT | -
HMR_2665No2: (No2) | 0.00574384 prot_P23786 [extracellular] + pmet_HMR_2665 [mitochondria] -> L-carnitine [mitochondria] + oleoyl-CoA [mitochondria] | several | - | CPT2 | -
HMR_2668No1: (No1) | 7.21501e-06 prot_P43155 [extracellular] + pmet_HMR_2668 [mitochondria] -> (9E)-octadecenoylcarnitine [mitochondria] + CoA [mitochondria] | several | - | CRAT | -
HMR_2668No2: (No2) | 0.00574384 prot_P23786 [extracellular] + pmet_HMR_2668 [mitochondria] -> (9E)-octadecenoylcarnitine [mitochondria] + CoA [mitochondria] | several | - | CPT2 | -
HMR_2671No1: (No1) | 7.21501e-06 prot_P43155 [extracellular] + pmet_HMR_2671 [mitochondria] -> CoA [mitochondria] + octadecenoylcarnitine(11) [mitochondria] | several | - | CRAT | -
HMR_2671No2: (No2) | 0.00574384 prot_P23786 [extracellular] + pmet_HMR_2671 [mitochondria] -> CoA [mitochondria] + octadecenoylcarnitine(11) [mitochondria] | several | - | CPT2 | -
HMR_2674No1: (No1) | 7.21501e-06 prot_P43155 [extracellular] + pmet_HMR_2674 [mitochondria] -> (6Z,9Z)-octadecadienoylcarnitine [mitochondria] + CoA [mitochondria] | several | - | CRAT | -
HMR_2674No2: (No2) | 0.00574384 prot_P23786 [extracellular] + pmet_HMR_2674 [mitochondria] -> (6Z,9Z)-octadecadienoylcarnitine [mitochondria] + CoA [mitochondria] | several | - | CPT2 | -
HMR_2677No1: (No1) | 7.21501e-06 prot_P43155 [extracellular] + pmet_HMR_2677 [mitochondria] -> L-carnitine [mitochondria] + nonadecanoyl-CoA [mitochondria] | several | - | CRAT | -
HMR_2677No2: (No2) | 0.00574384 prot_P23786 [extracellular] + pmet_HMR_2677 [mitochondria] -> L-carnitine [mitochondria] + nonadecanoyl-CoA [mitochondria] | several | - | CPT2 | -
HMR_2680No1: (No1) | 7.21501e-06 prot_P43155 [extracellular] + pmet_HMR_2680 [mitochondria] -> eicosanoyl-CoA [mitochondria] + L-carnitine [mitochondria] | several | - | CRAT | -
HMR_2680No2: (No2) | 0.00574384 prot_P23786 [extracellular] + pmet_HMR_2680 [mitochondria] -> eicosanoyl-CoA [mitochondria] + L-carnitine [mitochondria] | several | - | CPT2 | -
HMR_2683No1: (No1) | 7.21501e-06 prot_P43155 [extracellular] + pmet_HMR_2683 [mitochondria] -> CoA [mitochondria] + eicosenoylcarnitine(7) [mitochondria] | several | - | CRAT | -
HMR_2683No2: (No2) | 0.00574384 prot_P23786 [extracellular] + pmet_HMR_2683 [mitochondria] -> CoA [mitochondria] + eicosenoylcarnitine(7) [mitochondria] | several | - | CPT2 | -
HMR_2686No1: (No1) | 7.21501e-06 prot_P43155 [extracellular] + pmet_HMR_2686 [mitochondria] -> CoA [mitochondria] + eicosenoylcarnitine(9) [mitochondria] | several | - | CRAT | -
HMR_2686No2: (No2) | 0.00574384 prot_P23786 [extracellular] + pmet_HMR_2686 [mitochondria] -> CoA [mitochondria] + eicosenoylcarnitine(9) [mitochondria] | several | - | CPT2 | -
HMR_2689No1: (No1) | 7.21501e-06 prot_P43155 [extracellular] + pmet_HMR_2689 [mitochondria] -> CoA [mitochondria] + eicosenoylcarnitine(11) [mitochondria] | several | - | CRAT | -
HMR_2689No2: (No2) | 0.00574384 prot_P23786 [extracellular] + pmet_HMR_2689 [mitochondria] -> CoA [mitochondria] + eicosenoylcarnitine(11) [mitochondria] | several | - | CPT2 | -
HMR_2692No1: (No1) | 7.21501e-06 prot_P43155 [extracellular] + pmet_HMR_2692 [mitochondria] -> (8Z,11Z)-eicosadienoylcarnitine [mitochondria] + CoA [mitochondria] | several | - | CRAT | -
HMR_2692No2: (No2) | 0.00574384 prot_P23786 [extracellular] + pmet_HMR_2692 [mitochondria] -> (8Z,11Z)-eicosadienoylcarnitine [mitochondria] + CoA [mitochondria] | several | - | CPT2 | -
HMR_2697No1: (No1) | 7.21501e-06 prot_P43155 [extracellular] + pmet_HMR_2697 [mitochondria] -> (5Z,8Z,11Z)-eicosatrienoylcarnitine [mitochondria] + CoA [mitochondria] | several | - | CRAT | -
HMR_2697No2: (No2) | 0.00574384 prot_P23786 [extracellular] + pmet_HMR_2697 [mitochondria] -> (5Z,8Z,11Z)-eicosatrienoylcarnitine [mitochondria] + CoA [mitochondria] | several | - | CPT2 | -
HMR_2701No1: (No1) | 7.21501e-06 prot_P43155 [extracellular] + pmet_HMR_2701 [mitochondria] -> heneicosanoyl-CoA [mitochondria] + L-carnitine [mitochondria] | several | - | CRAT | -
HMR_2701No2: (No2) | 0.00574384 prot_P23786 [extracellular] + pmet_HMR_2701 [mitochondria] -> heneicosanoyl-CoA [mitochondria] + L-carnitine [mitochondria] | several | - | CPT2 | -
HMR_2704No1: (No1) | 7.21501e-06 prot_P43155 [extracellular] + pmet_HMR_2704 [mitochondria] -> docosanoyl-CoA [mitochondria] + L-carnitine [mitochondria] | several | - | CRAT | -
HMR_2704No2: (No2) | 0.00574384 prot_P23786 [extracellular] + pmet_HMR_2704 [mitochondria] -> docosanoyl-CoA [mitochondria] + L-carnitine [mitochondria] | several | - | CPT2 | -
HMR_2707No1: (No1) | 7.21501e-06 prot_P43155 [extracellular] + pmet_HMR_2707 [mitochondria] -> CoA [mitochondria] + docosenoylcarnitine [mitochondria] | several | - | CRAT | -
HMR_2707No2: (No2) | 0.00574384 prot_P23786 [extracellular] + pmet_HMR_2707 [mitochondria] -> CoA [mitochondria] + docosenoylcarnitine [mitochondria] | several | - | CPT2 | -
HMR_2710No1: (No1) | 7.21501e-06 prot_P43155 [extracellular] + pmet_HMR_2710 [mitochondria] -> CoA [mitochondria] + docosenoylcarnitine(11) [mitochondria] | several | - | CRAT | -
HMR_2710No2: (No2) | 0.00574384 prot_P23786 [extracellular] + pmet_HMR_2710 [mitochondria] -> CoA [mitochondria] + docosenoylcarnitine(11) [mitochondria] | several | - | CPT2 | -
HMR_2713No1: (No1) | 7.21501e-06 prot_P43155 [extracellular] + pmet_HMR_2713 [mitochondria] -> L-carnitine [mitochondria] + linolenoyl-CoA [mitochondria] | several | - | CRAT | -
HMR_2713No2: (No2) | 0.00574384 prot_P23786 [extracellular] + pmet_HMR_2713 [mitochondria] -> L-carnitine [mitochondria] + linolenoyl-CoA [mitochondria] | several | - | CPT2 | -
HMR_2716No1: (No1) | 7.21501e-06 prot_P43155 [extracellular] + pmet_HMR_2716 [mitochondria] -> (6Z,9Z,12Z,15Z)-octadecatetraenoylcarnitine [mitochondria] + CoA [mitochondria] | several | - | CRAT | -
HMR_2716No2: (No2) | 0.00574384 prot_P23786 [extracellular] + pmet_HMR_2716 [mitochondria] -> (6Z,9Z,12Z,15Z)-octadecatetraenoylcarnitine [mitochondria] + CoA [mitochondria] | several | - | CPT2 | -
HMR_2719No1: (No1) | 7.21501e-06 prot_P43155 [extracellular] + pmet_HMR_2719 [mitochondria] -> (8Z,11Z,14Z,17Z)-eicosatetraenoylcarnitine [mitochondria] + CoA [mitochondria] | several | - | CRAT | -
HMR_2719No2: (No2) | 0.00574384 prot_P23786 [extracellular] + pmet_HMR_2719 [mitochondria] -> (8Z,11Z,14Z,17Z)-eicosatetraenoylcarnitine [mitochondria] + CoA [mitochondria] | several | - | CPT2 | -
HMR_2724No1: (No1) | 7.21501e-06 prot_P43155 [extracellular] + pmet_HMR_2724 [mitochondria] -> (5Z,8Z,11Z,14Z,17Z)-eicosapentaenoylcarnitine [mitochondria] + CoA [mitochondria] | several | - | CRAT | -
HMR_2724No2: (No2) | 0.00574384 prot_P23786 [extracellular] + pmet_HMR_2724 [mitochondria] -> (5Z,8Z,11Z,14Z,17Z)-eicosapentaenoylcarnitine [mitochondria] + CoA [mitochondria] | several | - | CPT2 | -
HMR_2729No1: (No1) | 7.21501e-06 prot_P43155 [extracellular] + pmet_HMR_2729 [mitochondria] -> (7Z,10Z,13Z,16Z,19Z)-docosapentaenoylcarnitine [mitochondria] + CoA [mitochondria] | several | - | CRAT | -
HMR_2729No2: (No2) | 0.00574384 prot_P23786 [extracellular] + pmet_HMR_2729 [mitochondria] -> (7Z,10Z,13Z,16Z,19Z)-docosapentaenoylcarnitine [mitochondria] + CoA [mitochondria] | several | - | CPT2 | -
HMR_2732No1: (No1) | 7.21501e-06 prot_P43155 [extracellular] + pmet_HMR_2732 [mitochondria] -> CoA [mitochondria] + docosahexaenoylcarnitine [mitochondria] | several | - | CRAT | -
HMR_2732No2: (No2) | 0.00574384 prot_P23786 [extracellular] + pmet_HMR_2732 [mitochondria] -> CoA [mitochondria] + docosahexaenoylcarnitine [mitochondria] | several | - | CPT2 | -
HMR_2735No1: (No1) | 7.21501e-06 prot_P43155 [extracellular] + pmet_HMR_2735 [mitochondria] -> (11Z,14Z,17Z)-eicosatrienoylcarnitine [mitochondria] + CoA [mitochondria] | several | - | CRAT | -
HMR_2735No2: (No2) | 0.00574384 prot_P23786 [extracellular] + pmet_HMR_2735 [mitochondria] -> (11Z,14Z,17Z)-eicosatrienoylcarnitine [mitochondria] + CoA [mitochondria] | several | - | CPT2 | -
HMR_2738No1: (No1) | 7.21501e-06 prot_P43155 [extracellular] + pmet_HMR_2738 [mitochondria] -> 13,16,19-docosatrienoylcarnitine [mitochondria] + CoA [mitochondria] | several | - | CRAT | -
HMR_2738No2: (No2) | 0.00574384 prot_P23786 [extracellular] + pmet_HMR_2738 [mitochondria] -> 13,16,19-docosatrienoylcarnitine [mitochondria] + CoA [mitochondria] | several | - | CPT2 | -
HMR_2741No1: (No1) | 7.21501e-06 prot_P43155 [extracellular] + pmet_HMR_2741 [mitochondria] -> 10,13,16,19-docosatetraenoylcarnitine [mitochondria] + CoA [mitochondria] | several | - | CRAT | -
HMR_2741No2: (No2) | 0.00574384 prot_P23786 [extracellular] + pmet_HMR_2741 [mitochondria] -> 10,13,16,19-docosatetraenoylcarnitine [mitochondria] + CoA [mitochondria] | several | - | CPT2 | -
HMR_2745No1: (No1) | 7.21501e-06 prot_P43155 [extracellular] + pmet_HMR_2745 [mitochondria] -> L-carnitine [mitochondria] + linoleoyl-CoA [mitochondria] | several | - | CRAT | -
HMR_2745No2: (No2) | 0.00574384 prot_P23786 [extracellular] + pmet_HMR_2745 [mitochondria] -> L-carnitine [mitochondria] + linoleoyl-CoA [mitochondria] | several | - | CPT2 | -
HMR_2750No1: (No1) | 7.21501e-06 prot_P43155 [extracellular] + pmet_HMR_2750 [mitochondria] -> gamma-linolenoyl-CoA [mitochondria] + L-carnitine [mitochondria] | several | - | CRAT | -
HMR_2750No2: (No2) | 0.00574384 prot_P23786 [extracellular] + pmet_HMR_2750 [mitochondria] -> gamma-linolenoyl-CoA [mitochondria] + L-carnitine [mitochondria] | several | - | CPT2 | -
HMR_2754No1: (No1) | 7.21501e-06 prot_P43155 [extracellular] + pmet_HMR_2754 [mitochondria] -> dihomo-gamma-linolenoyl-CoA [mitochondria] + L-carnitine [mitochondria] | several | - | CRAT | -
HMR_2754No2: (No2) | 0.00574384 prot_P23786 [extracellular] + pmet_HMR_2754 [mitochondria] -> dihomo-gamma-linolenoyl-CoA [mitochondria] + L-carnitine [mitochondria] | several | - | CPT2 | -
HMR_2758No1: (No1) | 7.21501e-06 prot_P43155 [extracellular] + pmet_HMR_2758 [mitochondria] -> arachidonyl-CoA [mitochondria] + L-carnitine [mitochondria] | several | - | CRAT | -
HMR_2758No2: (No2) | 0.00574384 prot_P23786 [extracellular] + pmet_HMR_2758 [mitochondria] -> arachidonyl-CoA [mitochondria] + L-carnitine [mitochondria] | several | - | CPT2 | -
HMR_2761No1: (No1) | 7.21501e-06 prot_P43155 [extracellular] + pmet_HMR_2761 [mitochondria] -> CoA [mitochondria] + ocosatetraenoylcarnitine [mitochondria] | several | - | CRAT | -
HMR_2761No2: (No2) | 0.00574384 prot_P23786 [extracellular] + pmet_HMR_2761 [mitochondria] -> CoA [mitochondria] + ocosatetraenoylcarnitine [mitochondria] | several | - | CPT2 | -
HMR_2766No1: (No1) | 7.21501e-06 prot_P43155 [extracellular] + pmet_HMR_2766 [mitochondria] -> (4Z,7Z,10Z,13Z,16Z)-docosapentaenoylcarnitine [mitochondria] + CoA [mitochondria] | several | - | CRAT | -
HMR_2766No2: (No2) | 0.00574384 prot_P23786 [extracellular] + pmet_HMR_2766 [mitochondria] -> (4Z,7Z,10Z,13Z,16Z)-docosapentaenoylcarnitine [mitochondria] + CoA [mitochondria] | several | - | CPT2 | -
HMR_2770No1: (No1) | 7.21501e-06 prot_P43155 [extracellular] + pmet_HMR_2770 [mitochondria] -> CoA [mitochondria] + eicosadienoylcarnitine [mitochondria] | several | - | CRAT | -
HMR_2770No2: (No2) | 0.00574384 prot_P23786 [extracellular] + pmet_HMR_2770 [mitochondria] -> CoA [mitochondria] + eicosadienoylcarnitine [mitochondria] | several | - | CPT2 | -
HMR_2773No1: (No1) | 7.21501e-06 prot_P43155 [extracellular] + pmet_HMR_2773 [mitochondria] -> (13Z,16Z)-docosadienoylcarnitine [mitochondria] + CoA [mitochondria] | several | - | CRAT | -
HMR_2773No2: (No2) | 0.00574384 prot_P23786 [extracellular] + pmet_HMR_2773 [mitochondria] -> (13Z,16Z)-docosadienoylcarnitine [mitochondria] + CoA [mitochondria] | several | - | CPT2 | -
HMR_2776No1: (No1) | 7.21501e-06 prot_P43155 [extracellular] + pmet_HMR_2776 [mitochondria] -> 10,13,16-docosatrienoylcarnitine [mitochondria] + CoA [mitochondria] | several | - | CRAT | -
HMR_2776No2: (No2) | 0.00574384 prot_P23786 [extracellular] + pmet_HMR_2776 [mitochondria] -> 10,13,16-docosatrienoylcarnitine [mitochondria] + CoA [mitochondria] | several | - | CPT2 | -
HMR_3028No1: (No1) | 0.00574384 prot_P50416 [extracellular] + pmet_HMR_3028 [peroxisome] -> L-carnitine [peroxisome] + malonyl-CoA [peroxisome] | several | - | CPT1A | -
HMR_3028No2: (No2) | 0.00574384 prot_Q8TCG5 [extracellular] + pmet_HMR_3028 [peroxisome] -> L-carnitine [peroxisome] + malonyl-CoA [peroxisome] | several | - | CPT1C | -
HMR_3028No3: (No3) | 0.00574384 prot_Q92523 [extracellular] + pmet_HMR_3028 [peroxisome] -> L-carnitine [peroxisome] + malonyl-CoA [peroxisome] | several | - | CPT1B | -
HMR_2906No1: (No1) | 0.00574384 prot_P50416 [extracellular] + pmet_HMR_2906 [cytosol] -> L-carnitine [cytosol] + tricosanoyl-CoA [cytosol] | several | - | CPT1A | -
HMR_2906No2: (No2) | 0.00574384 prot_Q8TCG5 [extracellular] + pmet_HMR_2906 [cytosol] -> L-carnitine [cytosol] + tricosanoyl-CoA [cytosol] | several | - | CPT1C | -
HMR_2906No3: (No3) | 0.00574384 prot_Q92523 [extracellular] + pmet_HMR_2906 [cytosol] -> L-carnitine [cytosol] + tricosanoyl-CoA [cytosol] | several | - | CPT1B | -
HMR_2909No1: (No1) | 0.00574384 prot_P50416 [extracellular] + pmet_HMR_2909 [cytosol] -> L-carnitine [cytosol] + tetracosanoyl-CoA [cytosol] | several | - | CPT1A | -
HMR_2909No2: (No2) | 0.00574384 prot_Q8TCG5 [extracellular] + pmet_HMR_2909 [cytosol] -> L-carnitine [cytosol] + tetracosanoyl-CoA [cytosol] | several | - | CPT1C | -
HMR_2909No3: (No3) | 0.00574384 prot_Q92523 [extracellular] + pmet_HMR_2909 [cytosol] -> L-carnitine [cytosol] + tetracosanoyl-CoA [cytosol] | several | - | CPT1B | -
HMR_2912No1: (No1) | 0.00574384 prot_P50416 [extracellular] + pmet_HMR_2912 [cytosol] -> (15Z)-tetracosenoylcarnitine [cytosol] + CoA [cytosol] | several | - | CPT1A | -
HMR_2912No2: (No2) | 0.00574384 prot_Q8TCG5 [extracellular] + pmet_HMR_2912 [cytosol] -> (15Z)-tetracosenoylcarnitine [cytosol] + CoA [cytosol] | several | - | CPT1C | -
HMR_2912No3: (No3) | 0.00574384 prot_Q92523 [extracellular] + pmet_HMR_2912 [cytosol] -> (15Z)-tetracosenoylcarnitine [cytosol] + CoA [cytosol] | several | - | CPT1B | -
HMR_2915No1: (No1) | 0.00574384 prot_P50416 [extracellular] + pmet_HMR_2915 [cytosol] -> hexacosanoyl-CoA [cytosol] + L-carnitine [cytosol] | several | - | CPT1A | -
HMR_2915No2: (No2) | 0.00574384 prot_Q8TCG5 [extracellular] + pmet_HMR_2915 [cytosol] -> hexacosanoyl-CoA [cytosol] + L-carnitine [cytosol] | several | - | CPT1C | -
HMR_2915No3: (No3) | 0.00574384 prot_Q92523 [extracellular] + pmet_HMR_2915 [cytosol] -> hexacosanoyl-CoA [cytosol] + L-carnitine [cytosol] | several | - | CPT1B | -
HMR_2918No1: (No1) | 0.00574384 prot_P50416 [extracellular] + pmet_HMR_2918 [cytosol] -> hexacosenoyl-CoA [cytosol] + L-carnitine [cytosol] | several | - | CPT1A | -
HMR_2918No2: (No2) | 0.00574384 prot_Q8TCG5 [extracellular] + pmet_HMR_2918 [cytosol] -> hexacosenoyl-CoA [cytosol] + L-carnitine [cytosol] | several | - | CPT1C | -
HMR_2918No3: (No3) | 0.00574384 prot_Q92523 [extracellular] + pmet_HMR_2918 [cytosol] -> hexacosenoyl-CoA [cytosol] + L-carnitine [cytosol] | several | - | CPT1B | -
HMR_2921No1: (No1) | 0.00574384 prot_P50416 [extracellular] + pmet_HMR_2921 [cytosol] -> (9Z,12Z,15Z,18Z,21Z)-tetracosapentaenoylcarnitine [cytosol] + CoA [cytosol] | several | - | CPT1A | -
HMR_2921No2: (No2) | 0.00574384 prot_Q8TCG5 [extracellular] + pmet_HMR_2921 [cytosol] -> (9Z,12Z,15Z,18Z,21Z)-tetracosapentaenoylcarnitine [cytosol] + CoA [cytosol] | several | - | CPT1C | -
HMR_2921No3: (No3) | 0.00574384 prot_Q92523 [extracellular] + pmet_HMR_2921 [cytosol] -> (9Z,12Z,15Z,18Z,21Z)-tetracosapentaenoylcarnitine [cytosol] + CoA [cytosol] | several | - | CPT1B | -
HMR_2924No1: (No1) | 0.00574384 prot_P50416 [extracellular] + pmet_HMR_2924 [cytosol] -> (9Z,12Z,15Z,18Z)-tetracosatetraenoylcarnitine [cytosol] + CoA [cytosol] | several | - | CPT1A | -
HMR_2924No2: (No2) | 0.00574384 prot_Q8TCG5 [extracellular] + pmet_HMR_2924 [cytosol] -> (9Z,12Z,15Z,18Z)-tetracosatetraenoylcarnitine [cytosol] + CoA [cytosol] | several | - | CPT1C | -
HMR_2924No3: (No3) | 0.00574384 prot_Q92523 [extracellular] + pmet_HMR_2924 [cytosol] -> (9Z,12Z,15Z,18Z)-tetracosatetraenoylcarnitine [cytosol] + CoA [cytosol] | several | - | CPT1B | -
HMR_2927No1: (No1) | 0.00574384 prot_P50416 [extracellular] + pmet_HMR_2927 [cytosol] -> (6Z,9Z,12Z,15Z,18Z)-tetracosapentaenoylcarnitine [cytosol] + CoA [cytosol] | several | - | CPT1A | -
HMR_2927No2: (No2) | 0.00574384 prot_Q8TCG5 [extracellular] + pmet_HMR_2927 [cytosol] -> (6Z,9Z,12Z,15Z,18Z)-tetracosapentaenoylcarnitine [cytosol] + CoA [cytosol] | several | - | CPT1C | -
HMR_2927No3: (No3) | 0.00574384 prot_Q92523 [extracellular] + pmet_HMR_2927 [cytosol] -> (6Z,9Z,12Z,15Z,18Z)-tetracosapentaenoylcarnitine [cytosol] + CoA [cytosol] | several | - | CPT1B | -
HMR_2930No1: (No1) | 0.00574384 prot_P50416 [extracellular] + pmet_HMR_2930 [cytosol] -> (6Z,9Z,12Z,15Z,18Z,21Z)-tetracosahexaenoylcarnitine [cytosol] + CoA [cytosol] | several | - | CPT1A | -
HMR_2930No2: (No2) | 0.00574384 prot_Q8TCG5 [extracellular] + pmet_HMR_2930 [cytosol] -> (6Z,9Z,12Z,15Z,18Z,21Z)-tetracosahexaenoylcarnitine [cytosol] + CoA [cytosol] | several | - | CPT1C | -
HMR_2930No3: (No3) | 0.00574384 prot_Q92523 [extracellular] + pmet_HMR_2930 [cytosol] -> (6Z,9Z,12Z,15Z,18Z,21Z)-tetracosahexaenoylcarnitine [cytosol] + CoA [cytosol] | several | - | CPT1B | -
HMR_0005No1: (No1) | 0.000245821 prot_Q99685 [extracellular] + pmet_HMR_0005 [cytosol] -> fatty acid-LD-TG1 pool [cytosol] + glycerol [cytosol] | several | - | MGLL | -
HMR_0005No2: (No2) | 0.000245821 prot_Q8N2K0 [extracellular] + pmet_HMR_0005 [cytosol] -> fatty acid-LD-TG1 pool [cytosol] + glycerol [cytosol] | several | - | ABHD12 | -
HMR_0005No3: (No3) | 0.000245821 prot_Q9BV23 [extracellular] + pmet_HMR_0005 [cytosol] -> fatty acid-LD-TG1 pool [cytosol] + glycerol [cytosol] | several | - | ABHD6 | -
HMR_0604No1: (No1) | pmet_HMR_0604 [cytosol] + 1.20773e-05 prot_P49619 [extracellular] -> ADP [cytosol] + phosphatidate-LD-TAG pool [cytosol] | several | - | DGKG | -
HMR_0604No2: (No2) | pmet_HMR_0604 [cytosol] + 1.20773e-05 prot_P23743 [extracellular] -> ADP [cytosol] + phosphatidate-LD-TAG pool [cytosol] | several | - | DGKA | -
HMR_0604No3: (No3) | pmet_HMR_0604 [cytosol] + 1.20773e-05 prot_Q16760 [extracellular] -> ADP [cytosol] + phosphatidate-LD-TAG pool [cytosol] | several | - | DGKD | -
HMR_0604No4: (No4) | pmet_HMR_0604 [cytosol] + 1.20773e-05 prot_Q86XP1 [extracellular] -> ADP [cytosol] + phosphatidate-LD-TAG pool [cytosol] | several | - | DGKH | -
HMR_0604No5: (No5) | pmet_HMR_0604 [cytosol] + 1.20773e-05 prot_P52824 [extracellular] -> ADP [cytosol] + phosphatidate-LD-TAG pool [cytosol] | several | - | DGKQ | -
HMR_0604No6: (No6) | pmet_HMR_0604 [cytosol] + 1.20773e-05 prot_Q13574 [extracellular] -> ADP [cytosol] + phosphatidate-LD-TAG pool [cytosol] | several | - | DGKZ | -
HMR_0604No7: (No7) | pmet_HMR_0604 [cytosol] + 1.20773e-05 prot_P52429 [extracellular] -> ADP [cytosol] + phosphatidate-LD-TAG pool [cytosol] | several | - | DGKE | -
HMR_0604No8: (No8) | pmet_HMR_0604 [cytosol] + 1.20773e-05 prot_O75912 [extracellular] -> ADP [cytosol] + phosphatidate-LD-TAG pool [cytosol] | several | - | DGKI | -
HMR_0605No1: (No1) | pmet_HMR_0605 [cytosol] + 0.031746 prot_Q96PD7 [extracellular] -> CoA [cytosol] + TAG-LD pool [cytosol] | several | - | DGAT2 | -
HMR_0605No2: (No2) | pmet_HMR_0605 [cytosol] + 0.031746 prot_Q86VF5 [extracellular] -> CoA [cytosol] + TAG-LD pool [cytosol] | several | - | MOGAT3 | -
HMR_0605No3: (No3) | pmet_HMR_0605 [cytosol] + 0.000369525 prot_Q96PD6 [extracellular] -> CoA [cytosol] + TAG-LD pool [cytosol] | several | - | MOGAT1 | -
HMR_0605No4: (No4) | pmet_HMR_0605 [cytosol] + 0.000369525 prot_Q3SYC2 [extracellular] -> CoA [cytosol] + TAG-LD pool [cytosol] | several | - | MOGAT2 | -
HMR_0605No5: (No5) | pmet_HMR_0605 [cytosol] + 0.031746 prot_O75907 [extracellular] -> CoA [cytosol] + TAG-LD pool [cytosol] | several | - | DGAT1 | -
HMR_0665No1: (No1) | 3.10945e-08 prot_P41247 [extracellular] + pmet_HMR_0665 [cytosol] -> 1,2-diacylglycerol-LD-TAG pool [cytosol] + fatty acid-LD-TG3 pool [cytosol] | several | - | PNPLA4 | -
HMR_0665No2: (No2) | 3.47222e-07 prot_Q05469 [extracellular] + pmet_HMR_0665 [cytosol] -> 1,2-diacylglycerol-LD-TAG pool [cytosol] + fatty acid-LD-TG3 pool [cytosol] | several | - | LIPE | -
HMR_0665No3: (No3) | 3.10945e-08 prot_Q9NST1 [extracellular] + pmet_HMR_0665 [cytosol] -> 1,2-diacylglycerol-LD-TAG pool [cytosol] + fatty acid-LD-TG3 pool [cytosol] | several | - | PNPLA3 | -
HMR_0665No4: (No4) | 3.10945e-08 prot_Q9Y5X9 [extracellular] + pmet_HMR_0665 [cytosol] -> 1,2-diacylglycerol-LD-TAG pool [cytosol] + fatty acid-LD-TG3 pool [cytosol] | several | - | LIPG | -
HMR_0665No5: (No5) | 3.10945e-08 prot_P22760 [extracellular] + pmet_HMR_0665 [cytosol] -> 1,2-diacylglycerol-LD-TAG pool [cytosol] + fatty acid-LD-TG3 pool [cytosol] | several | - | AADAC | -
HMR_0665No6: (No6) | 4.2735e-08 prot_Q9Y4D2 [extracellular] + pmet_HMR_0665 [cytosol] -> 1,2-diacylglycerol-LD-TAG pool [cytosol] + fatty acid-LD-TG3 pool [cytosol] | several | - | DAGLA | -
HMR_0665No7: (No7) | 4.2735e-08 prot_Q8NCG7 [extracellular] + pmet_HMR_0665 [cytosol] -> 1,2-diacylglycerol-LD-TAG pool [cytosol] + fatty acid-LD-TG3 pool [cytosol] | several | - | DAGLB | -
HMR_0665No8: (No8) | 3.10945e-08 prot_P11150 [extracellular] + pmet_HMR_0665 [cytosol] -> 1,2-diacylglycerol-LD-TAG pool [cytosol] + fatty acid-LD-TG3 pool [cytosol] | several | - | LIPC | -
HMR_0665No9: (No9) | 3.10945e-08 prot_P16233 [extracellular] + pmet_HMR_0665 [cytosol] -> 1,2-diacylglycerol-LD-TAG pool [cytosol] + fatty acid-LD-TG3 pool [cytosol] | several | - | PNLIP | -
HMR_0665No10: (No10) | 3.10945e-08 prot_Q96AD5 [extracellular] + pmet_HMR_0665 [cytosol] -> 1,2-diacylglycerol-LD-TAG pool [cytosol] + fatty acid-LD-TG3 pool [cytosol] | several | - | PNPLA2 | -
HMR_0665No11: (No11) | 3.10945e-08 prot_P07098 [extracellular] + pmet_HMR_0665 [cytosol] -> 1,2-diacylglycerol-LD-TAG pool [cytosol] + fatty acid-LD-TG3 pool [cytosol] | several | - | LIPF | -
HMR_0665No12: (No12) | 4.2735e-08 prot_P54315 [extracellular] + pmet_HMR_0665 [cytosol] -> 1,2-diacylglycerol-LD-TAG pool [cytosol] + fatty acid-LD-TG3 pool [cytosol] | several | - | PNLIPRP1 | -
HMR_0665No13: (No13) | 3.10945e-08 prot_Q17RR3 [extracellular] + pmet_HMR_0665 [cytosol] -> 1,2-diacylglycerol-LD-TAG pool [cytosol] + fatty acid-LD-TG3 pool [cytosol] | several | - | PNLIPRP3 | -
HMR_0667No1: (No1) | 3.10945e-08 prot_P41247 [extracellular] + pmet_HMR_0667 [cytosol] -> 1-acylglycerol-LD-TG1 pool [cytosol] + fatty acid-LD-TG2 pool [cytosol] | several | - | PNPLA4 | -
HMR_0667No2: (No2) | 3.47222e-07 prot_Q05469 [extracellular] + pmet_HMR_0667 [cytosol] -> 1-acylglycerol-LD-TG1 pool [cytosol] + fatty acid-LD-TG2 pool [cytosol] | several | - | LIPE | -
HMR_0667No3: (No3) | 3.10945e-08 prot_Q9NST1 [extracellular] + pmet_HMR_0667 [cytosol] -> 1-acylglycerol-LD-TG1 pool [cytosol] + fatty acid-LD-TG2 pool [cytosol] | several | - | PNPLA3 | -
HMR_0667No4: (No4) | 3.10945e-08 prot_Q9Y5X9 [extracellular] + pmet_HMR_0667 [cytosol] -> 1-acylglycerol-LD-TG1 pool [cytosol] + fatty acid-LD-TG2 pool [cytosol] | several | - | LIPG | -
HMR_0667No5: (No5) | 3.10945e-08 prot_P22760 [extracellular] + pmet_HMR_0667 [cytosol] -> 1-acylglycerol-LD-TG1 pool [cytosol] + fatty acid-LD-TG2 pool [cytosol] | several | - | AADAC | -
HMR_0667No6: (No6) | 4.2735e-08 prot_Q9Y4D2 [extracellular] + pmet_HMR_0667 [cytosol] -> 1-acylglycerol-LD-TG1 pool [cytosol] + fatty acid-LD-TG2 pool [cytosol] | several | - | DAGLA | -
HMR_0667No7: (No7) | 4.2735e-08 prot_Q8NCG7 [extracellular] + pmet_HMR_0667 [cytosol] -> 1-acylglycerol-LD-TG1 pool [cytosol] + fatty acid-LD-TG2 pool [cytosol] | several | - | DAGLB | -
HMR_0667No8: (No8) | 3.10945e-08 prot_P11150 [extracellular] + pmet_HMR_0667 [cytosol] -> 1-acylglycerol-LD-TG1 pool [cytosol] + fatty acid-LD-TG2 pool [cytosol] | several | - | LIPC | -
HMR_0667No9: (No9) | 3.10945e-08 prot_P16233 [extracellular] + pmet_HMR_0667 [cytosol] -> 1-acylglycerol-LD-TG1 pool [cytosol] + fatty acid-LD-TG2 pool [cytosol] | several | - | PNLIP | -
HMR_0667No10: (No10) | 3.10945e-08 prot_Q96AD5 [extracellular] + pmet_HMR_0667 [cytosol] -> 1-acylglycerol-LD-TG1 pool [cytosol] + fatty acid-LD-TG2 pool [cytosol] | several | - | PNPLA2 | -
HMR_0667No11: (No11) | 3.10945e-08 prot_P07098 [extracellular] + pmet_HMR_0667 [cytosol] -> 1-acylglycerol-LD-TG1 pool [cytosol] + fatty acid-LD-TG2 pool [cytosol] | several | - | LIPF | -
HMR_0667No12: (No12) | 4.2735e-08 prot_P54315 [extracellular] + pmet_HMR_0667 [cytosol] -> 1-acylglycerol-LD-TG1 pool [cytosol] + fatty acid-LD-TG2 pool [cytosol] | several | - | PNLIPRP1 | -
HMR_0667No13: (No13) | 3.10945e-08 prot_Q17RR3 [extracellular] + pmet_HMR_0667 [cytosol] -> 1-acylglycerol-LD-TG1 pool [cytosol] + fatty acid-LD-TG2 pool [cytosol] | several | - | PNLIPRP3 | -
HMR_0668No1: (No1) | 3.10945e-08 prot_P41247 [extracellular] + pmet_HMR_0668 [cytosol] -> 1-acylglycerol-LD-PI pool [cytosol] + fatty acid-LD-PI pool [cytosol] | several | - | PNPLA4 | -
HMR_0668No2: (No2) | 3.47222e-07 prot_Q05469 [extracellular] + pmet_HMR_0668 [cytosol] -> 1-acylglycerol-LD-PI pool [cytosol] + fatty acid-LD-PI pool [cytosol] | several | - | LIPE | -
HMR_0668No3: (No3) | 3.10945e-08 prot_Q9NST1 [extracellular] + pmet_HMR_0668 [cytosol] -> 1-acylglycerol-LD-PI pool [cytosol] + fatty acid-LD-PI pool [cytosol] | several | - | PNPLA3 | -
HMR_0668No4: (No4) | 3.10945e-08 prot_Q9Y5X9 [extracellular] + pmet_HMR_0668 [cytosol] -> 1-acylglycerol-LD-PI pool [cytosol] + fatty acid-LD-PI pool [cytosol] | several | - | LIPG | -
HMR_0668No5: (No5) | 3.10945e-08 prot_P22760 [extracellular] + pmet_HMR_0668 [cytosol] -> 1-acylglycerol-LD-PI pool [cytosol] + fatty acid-LD-PI pool [cytosol] | several | - | AADAC | -
HMR_0668No6: (No6) | 4.2735e-08 prot_Q9Y4D2 [extracellular] + pmet_HMR_0668 [cytosol] -> 1-acylglycerol-LD-PI pool [cytosol] + fatty acid-LD-PI pool [cytosol] | several | - | DAGLA | -
HMR_0668No7: (No7) | 4.2735e-08 prot_Q8NCG7 [extracellular] + pmet_HMR_0668 [cytosol] -> 1-acylglycerol-LD-PI pool [cytosol] + fatty acid-LD-PI pool [cytosol] | several | - | DAGLB | -
HMR_0668No8: (No8) | 3.10945e-08 prot_P11150 [extracellular] + pmet_HMR_0668 [cytosol] -> 1-acylglycerol-LD-PI pool [cytosol] + fatty acid-LD-PI pool [cytosol] | several | - | LIPC | -
HMR_0668No9: (No9) | 3.10945e-08 prot_P16233 [extracellular] + pmet_HMR_0668 [cytosol] -> 1-acylglycerol-LD-PI pool [cytosol] + fatty acid-LD-PI pool [cytosol] | several | - | PNLIP | -
HMR_0668No10: (No10) | 3.10945e-08 prot_Q96AD5 [extracellular] + pmet_HMR_0668 [cytosol] -> 1-acylglycerol-LD-PI pool [cytosol] + fatty acid-LD-PI pool [cytosol] | several | - | PNPLA2 | -
HMR_0668No11: (No11) | 3.10945e-08 prot_P07098 [extracellular] + pmet_HMR_0668 [cytosol] -> 1-acylglycerol-LD-PI pool [cytosol] + fatty acid-LD-PI pool [cytosol] | several | - | LIPF | -
HMR_0668No12: (No12) | 4.2735e-08 prot_P54315 [extracellular] + pmet_HMR_0668 [cytosol] -> 1-acylglycerol-LD-PI pool [cytosol] + fatty acid-LD-PI pool [cytosol] | several | - | PNLIPRP1 | -
HMR_0668No13: (No13) | 3.10945e-08 prot_Q17RR3 [extracellular] + pmet_HMR_0668 [cytosol] -> 1-acylglycerol-LD-PI pool [cytosol] + fatty acid-LD-PI pool [cytosol] | several | - | PNLIPRP3 | -
HMR_0669No1: (No1) | 3.10945e-08 prot_P41247 [extracellular] + pmet_HMR_0669 [cytosol] -> 1-acylglycerol-LD-PC pool [cytosol] + fatty acid-LD-PC pool [cytosol] | several | - | PNPLA4 | -
HMR_0669No2: (No2) | 3.47222e-07 prot_Q05469 [extracellular] + pmet_HMR_0669 [cytosol] -> 1-acylglycerol-LD-PC pool [cytosol] + fatty acid-LD-PC pool [cytosol] | several | - | LIPE | -
HMR_0669No3: (No3) | 3.10945e-08 prot_Q9NST1 [extracellular] + pmet_HMR_0669 [cytosol] -> 1-acylglycerol-LD-PC pool [cytosol] + fatty acid-LD-PC pool [cytosol] | several | - | PNPLA3 | -
HMR_0669No4: (No4) | 3.10945e-08 prot_Q9Y5X9 [extracellular] + pmet_HMR_0669 [cytosol] -> 1-acylglycerol-LD-PC pool [cytosol] + fatty acid-LD-PC pool [cytosol] | several | - | LIPG | -
HMR_0669No5: (No5) | 3.10945e-08 prot_P22760 [extracellular] + pmet_HMR_0669 [cytosol] -> 1-acylglycerol-LD-PC pool [cytosol] + fatty acid-LD-PC pool [cytosol] | several | - | AADAC | -